Gut microbiome atlas model msp_0023: Nitrotoluene degradation
Organism: Bacteroides caccae (metagenomic species pangenome msp_0023)
3 reactions.
The model file names no subsystems; reactions are grouped by the subsystem or pathway that their identifiers have in BiGG, VMH, KEGG or MetaCyc, so a group may be only a fragment of its pathway.

1. rxn07804, EC 1.-.-.-
   2 NADPH + 2 H+ + Trinitrotoluene → H2O + 2 NADP + 4-Hydroxylamino-2,6-dinitrotoluene  (cytosol)

2. rxn07807, EC 1.-.-.-
   2 NADH + 2 H+ + Trinitrotoluene → H2O + 2 NAD + 4-Hydroxylamino-2,6-dinitrotoluene  (cytosol)

3. rxn07832, EC 1.-.-.-
   2 NADH + 2 H+ + Trinitrotoluene ⇌ H2O + 2 NAD + 2-Hydroxylamino-4,6-dinitrotoluene  (cytosol)